2775506928_genes (wtscott31/megasphaera-mjr8396c-gem): pentose phosphate pathway (partial)
Organism: an organism or community that the file does not name
10 reactions and 2 genes.

reaction | equation | compartment | EC | gene rule | PMID
D-Ribulose-5-phosphate 3-epimerase | D-Ribulose5-phosphate <-> D-Xylulose5-phosphate | cytosol | 5.1.3.1 | 2776383164 | -
D-Fructose 6-phosphate:D-glyceraldehyde-3-phosphate glycolaldehyde transferase | D-fructose-6-phosphate + Glyceraldehyde3-phosphate <-> D-Xylulose5-phosphate + D-Erythrose4-phosphate | cytosol | 2.2.1.1 | 2776382390 | -
Sedoheptulose-7-phosphate:D-glyceraldehyde-3-phosphate glycolaldehyde transferase | Glyceraldehyde3-phosphate + Sedoheptulose7-phosphate <-> ribose-5-phosphate + D-Xylulose5-phosphate | cytosol | 2.2.1.1 | 2776382390 | -
sedoheptulose-7-phosphate:D-glyceraldehyde-3-phosphate glycolaldehydetransferase | ribose-5-phosphate + Aminofructose 6-phosphate <-> Sedoheptulose7-phosphate + Iminoerythrose 4-phosphate | cytosol | 2.2.1.1 | 2776382390 | -
D-Sedoheptulose-7-phosphate:thiamin diphosphate glycolaldehydetransferase | TPP + Sedoheptulose7-phosphate <-> ribose-5-phosphate + 2-(1,2-Dihydroxyethyl)-TPP | cytosol | 2.2.1.1 | 2776382390 | -
D-xylulose-5-phosphate:thiamin diphosphate glycolaldehydetransferase | TPP + D-Xylulose5-phosphate <-> Glyceraldehyde3-phosphate + 2-(1,2-Dihydroxyethyl)-TPP | cytosol | 2.2.1.1 | 2776382390 | -
Sedoheptulose-7-phosphate:D-glyceraldehyde-3-phosphate glycolaldehyde transferase | Glyceraldehyde3-phosphate + Sedoheptulose7-phosphate <-> D-Xylulose5-phosphate + alpha-D-Ribose 5-phosphate | cytosol | 2.2.1.1 | 2776382390 | -
beta-D-Fructose 6-phosphate:D-glyceraldehyde-3-phosphate glycolaldehyde transferase | Glyceraldehyde3-phosphate + 6-O-phosphonato-beta-D-fructofuranose <-> D-Xylulose5-phosphate + D-Erythrose4-phosphate | cytosol | 2.2.1.1 | 2776382390 | -
sedoheptulose-7-phosphate:D-glyceraldehyde-3-phosphate glycolaldehydetransferase | Aminofructose 6-phosphate + alpha-D-Ribose 5-phosphate <-> Sedoheptulose7-phosphate + Iminoerythrose 4-phosphate | cytosol | 2.2.1.1 | 2776382390 | -
D-Sedoheptulose-7-phosphate:thiamin diphosphate glycolaldehydetransferase | TPP + Sedoheptulose7-phosphate <-> 2-(1,2-Dihydroxyethyl)-TPP + alpha-D-Ribose 5-phosphate | cytosol | 2.2.1.1 | 2776382390 | -